filtered-Reactions.tbl (DriesClose/Validation-PaRMMoSaHN): guanosine nucleotides degradation III
Organism: an organism or community that the file does not name
13 reactions and 5 genes.

1. Adenosine:phosphate alpha-D-ribosyltransferase (rxn01138_c0), EC 2.4.2.1
   Phosphate + Adenosine <=> Adenine + Ribose 1-phosphate  (cytosol)
   Genes: NOEMGP_01400

2. Deoxyadenosine:orthophosphate ribosyltransferase (rxn01859_c0), EC 2.4.2.1
   Phosphate + Deoxyadenosine <=> Adenine + deoxyribose-1-phosphate  (cytosol)
   Genes: NOEMGP_01400

3. Deoxyguanosine:orthophosphate ribosyltransferase (rxn01446_c0), EC 2.4.2.2, 2.4.2.4
   Phosphate + Deoxyguanosine <=> Guanine + deoxyribose-1-phosphate  (cytosol)
   Genes: NOEMGP_01400 or NOEMGP_05580

4. guanosine:phosphate alpha-D-ribosyltransferase (rxn01548_c0), EC 2.4.2.1
   Phosphate + Guanosine <=> Ribose 1-phosphate + Guanine  (cytosol)
   Genes: NOEMGP_01400

5. inosine:phosphate alpha-D-ribosyltransferase (rxn01358_c0), EC 2.4.2.1
   Phosphate + Inosine <=> Ribose 1-phosphate + HYXN  (cytosol)
   Genes: NOEMGP_01400

6. hypoxanthine:NAD+ oxidoreductase (rxn01297_c0), EC 1.17.1.4, 1.1.1.204
   H2O + NAD + HYXN <=> H+ + NADH + XAN  (cytosol)
   Genes: (NOEMGP_00290 or NOEMGP_00745) and NOEMGP_00735

7. xanthine:NAD+ oxidoreductase (rxn01522_c0), EC 1.17.1.4, 1.1.1.204
   H2O + NAD + XAN <=> H+ + NADH + Urate  (cytosol)
   Genes: NOEMGP_00290 or NOEMGP_00745

8. Deoxyinosine:orthophosphate ribosyltransferase (rxn01985_c0), EC 2.4.2.2, 2.4.2.4
   Phosphate + Deoxyinosine <=> HYXN + deoxyribose-1-phosphate  (cytosol)
   Genes: NOEMGP_01400 or NOEMGP_05580

9. deoxyuridine:orthophosphate 2-deoxy-D-ribosyltransferase (rxn01799_c0), EC 2.4.2.2, 2.4.2.4
   Phosphate + Deoxyuridine <=> Uracil + deoxyribose-1-phosphate  (cytosol)
   Genes: NOEMGP_01400 or NOEMGP_05580

10. purine-nucleoside:phosphate ribosyltransferase (rxn01684_c0), EC 2.4.2.1
   Phosphate + Nebularine <=> Ribose 1-phosphate + Purine  (cytosol)
   Genes: NOEMGP_01400

11. N-Ribosylnicotinamide:orthophosphate ribosyltransferase (rxn01646_c0), EC 2.4.2.1
   Phosphate + N-Ribosylnicotinamide => H+ + Ribose 1-phosphate + Nicotinamide  (cytosol)
   Genes: NOEMGP_01400

12. Nicotinate D-ribonucleoside:orthophosphate ribosyltransferase (rxn01647_c0), EC 2.4.2.1
   Phosphate + Nicotinate D-ribonucleoside => H+ + Ribose 1-phosphate + Niacin  (cytosol)
   Genes: NOEMGP_01400

13. Xanthosine:orthophosphate ribosyltransferase (rxn01649_c0), EC 2.4.2.1
   Phosphate + Xanthosine => Ribose 1-phosphate + XAN  (cytosol)
   Genes: NOEMGP_01400

Genes: NOEMGP_01400, NOEMGP_00290, NOEMGP_00745, NOEMGP_00735, NOEMGP_05580